mxh2_transposed_filled_constrained (YahyaFarooqi/AntiGEM): Fatty acid synthesis
Organism: Bacillus subtilis subsp. subtilis str. 168
7 reactions and 9 genes.
The model file names no subsystems; reactions are grouped by the subsystem or pathway that their identifiers have in BiGG, VMH, KEGG or MetaCyc, so a group may be only a fragment of its pathway.

reaction | equation | compartment | EC | gene rule | PMID
KAS1: B-ketoacyl synthetase (Iso-C14:0) | 14 H+ + Isobutyryl-CoA + 5 Malonyl CoA + 10 Nicotinamide adenine dinucleotide phosphate - reduced -> 5 CO2 + 6 Coenzyme A + Fatty acid (Iso-C14:0) + 4 H2O + 10 Nicotinamide adenine dinucleotide phosphate | cytosol | 2.3.1.41 | (fabD and fabF and fabG and fabHA and fabI and ycsD) or (fabD and fabF and fabG and fabHB and fabL and fabZ) | - Closed in the default model.
KAS13: B-ketoacyl synthetase (octadecanoate) | Acetyl-CoA + 23 H+ + 8 Malonyl CoA + 16 Nicotinamide adenine dinucleotide phosphate - reduced -> 8 CO2 + 9 Coenzyme A + 7 H2O + 16 Nicotinamide adenine dinucleotide phosphate + Octadecanoate (n-C18:0) | cytosol | 2.3.1.41 | (fabD and fabF and fabG and fabHA and fabI and ycsD) or (fabD and fabF and fabG and fabHB and fabL and fabZ) | - Closed in the default model.
KAS3: B-ketoacyl synthetase (Iso-C15:0) | 14 H+ + Isovaleryl-CoA + 5 Malonyl CoA + 10 Nicotinamide adenine dinucleotide phosphate - reduced -> 5 CO2 + 6 Coenzyme A + Fatty acid (Iso-C15:0) + 4 H2O + 10 Nicotinamide adenine dinucleotide phosphate | cytosol | 2.3.1.41 | (fabD and fabF and fabG and fabHB and fabL and fabZ) or (fabD and fabF and fabG and fabHA and fabI and ycsD) | - Closed in the default model.
KAS4: B-ketoacyl synthetase (Anteiso-C15:0) | 2-Methylbutanoyl-CoA + 14 H+ + 5 Malonyl CoA + 10 Nicotinamide adenine dinucleotide phosphate - reduced -> 5 CO2 + 6 Coenzyme A + Fatty acid (Anteiso-C15:0) + 4 H2O + 10 Nicotinamide adenine dinucleotide phosphate | cytosol | 2.3.1.41 | (fabD and fabF and fabG and fabHA and fabI and ycsD) or (fabD and fabF and fabG and fabHB and fabL and fabZ) | - Closed in the default model.
KAS6: B-ketoacyl synthetase (Iso-C16:0) | 17 H+ + Isobutyryl-CoA + 6 Malonyl CoA + 12 Nicotinamide adenine dinucleotide phosphate - reduced -> 6 CO2 + 7 Coenzyme A + Fatty acid (iso-C16:0) + 5 H2O + 12 Nicotinamide adenine dinucleotide phosphate | cytosol | 2.3.1.41 | (fabD and fabF and fabG and fabHA and fabI and ycsD) or (fabD and fabF and fabG and fabHB and fabL and fabZ) | - Closed in the default model.
KAS11: B-ketoacyl synthetase (Iso-C17:0) | 17 H+ + Isovaleryl-CoA + 6 Malonyl CoA + 12 Nicotinamide adenine dinucleotide phosphate - reduced -> 6 CO2 + 7 Coenzyme A + Fatty acid (Iso-C17:0) + 5 H2O + 12 Nicotinamide adenine dinucleotide phosphate | cytosol | 2.3.1.41 | (fabD and fabF and fabG and fabHA and fabI and ycsD) or (fabD and fabF and fabG and fabHB and fabL and fabZ) | - Closed in the default model.
KAS12: B-ketoacyl synthetase (Anteiso-C17:0) | 2-Methylbutanoyl-CoA + 17 H+ + 6 Malonyl CoA + 12 Nicotinamide adenine dinucleotide phosphate - reduced -> 6 CO2 + 7 Coenzyme A + Fatty acid (Anteiso-C17:0) + 5 H2O + 12 Nicotinamide adenine dinucleotide phosphate | cytosol | 2.3.1.41 | (fabD and fabF and fabG and fabI and ycsD) or (fabD and fabF and fabG and fabHB and fabL and fabZ) | - Closed in the default model.